L_lactis_310 (DriesClose/Validation-PaRMMoSaHN): L-valine degradation II
Organism: an organism or community that the file does not name
21 reactions and 6 genes.

reaction | equation | compartment | EC | gene rule | PMID
Ethanol:NAD+ oxidoreductase | NAD + Ethanol <-> H+ + NADH + Acetaldehyde | cytosol | 1.1.1.1 | MAHDIM_12250 | -
Glycerol:NAD+ oxidoreductase | NAD + Glycerol <-> H+ + NADH + D-Glyceraldehyde | cytosol | 1.1.1.1 | MAHDIM_01965 or MAHDIM_02315 or MAHDIM_10890 or MAHDIM_12250 | -
L-Leucine:2-oxoglutarate aminotransferase | 2-Oxoglutarate + L-Leucine <-> L-Glutamate + 4MOP | cytosol | 2.6.1.42 | MAHDIM_07335 | -
L-Valine:2-oxoglutarate aminotransferase | 2-Oxoglutarate + L-Valine <-> L-Glutamate + 3-Methyl-2-oxobutanoate | cytosol | 2.6.1.42 | MAHDIM_07335 | -
L-Isoleucine:2-oxoglutarate aminotransferase | 2-Oxoglutarate + L-Isoleucine <-> L-Glutamate + 3MOP | cytosol | 2.6.1.42 | MAHDIM_07335 | -
(3S)-3-Methyl-2-oxopentanoate carboxy-lyase | H+ + 3MOP -> CO2 + 2-Methylbutanal | cytosol | 4.1.1.72 | - | -
Retinol:NAD+ oxidoreductase | NAD + Retinol <-> H+ + NADH + Retinal | cytosol | 1.1.1.1 | MAHDIM_00735 or MAHDIM_12250 | -
Propane-1,3-diol:NAD+ 1-oxidoreductase | H+ + NADH + Propanal <-> NAD + Optal | cytosol | 1.1.1.1 | MAHDIM_12250 | -
Phenylethylalcohol:NAD+ oxidoreductase | NAD + 2-phenylethanol <-> H+ + NADH + alpha-Tolualdehyde | cytosol | 1.1.1.1 | MAHDIM_12250 | -
4-Hydroxyphenylethanol:NAD+ oxidoreductase | NAD + Tyrosol <-> H+ + NADH + 4-Hydroxyphenylacetaldehyde | cytosol | 1.1.1.1 | MAHDIM_12250 | -
rxn03282 | NAD + 5beta-Cholestane-3alpha,7alpha,26-triol <-> H+ + NADH + 3alpha,7alpha-Dihydroxy-5beta-cholestan-26-al | cytosol | 1.1.1.1 | MAHDIM_12250 | -
3,4-Dihydroxyphenylethyleneglycol:NAD+ oxidoreductase | NAD + 3,4-Dihydroxyphenylethyleneglycol <-> H+ + NADH + 3,4-Dihydroxymandelaldehyde | cytosol | 1.1.1.1 | MAHDIM_12250 | -
3-Methylbutanol:NAD(P) oxidoreductase | NAD + Isoamyl alcohol <-> H+ + NADH + 3-Methylbutanal | cytosol | 1.1.1.1 | MAHDIM_12250 | -
1-hydroxymethylnaphthalene:NAD+ oxidoreductase | NAD + 1-Naphthalenemethanol <-> H+ + NADH + 1-Naphthaldehyde | cytosol | 1.1.1.1 | MAHDIM_12250 | -
(2-naphthyl)methanol:NAD+ oxidoreductase | NAD + (2-Naphthyl)methanol <-> H+ + NADH + 2-Naphthaldehyde | cytosol | 1.1.1.1 | MAHDIM_12250 | -
Trichloroethanol:NAD+ oxidoreductase | H+ + NADH + Chloral hydrate -> H2O + NAD + Trichloroethanol | cytosol | 1.1.1.1 | MAHDIM_12250 | -
alcophosphamide:NAD+ oxidoreductase | H+ + NADH + Aldophosphamide <-> NAD + Alcophosphamide | cytosol | 1.1.1.1 | MAHDIM_12250 | -
2-phenyl-1,3-propanediol monocarbamate:NAD+ oxidoreductase | NAD + 2-Phenyl-1,3-propanediol monocarbamate <-> H+ + NADH + 3-Carbamoyl-2-phenylpropionaldehyde | cytosol | 1.1.1.1 | MAHDIM_12250 | -
4-hydroxy-5-phenyltetrahydro-1,3-oxazin-2-one:NAD+ oxidoreductase | NAD + 4-Hydroxy-5-phenyltetrahydro-1,3-oxazin-2-one <-> H+ + NADH + 5-Phenyl-1,3-oxazinane-2,4-dione | cytosol | 1.1.1.1 | MAHDIM_12250 | -
trans-3-Chloro-2-propene-1-ol:NAD+ oxidoreductase | NAD + trans-3-Chloro-2-propene-1-ol <-> H+ + NADH + 3-Chloroallyl aldehyde | cytosol | 1.1.1.1 | MAHDIM_12250 | -
cis-3-Chloro-2-propene-1-ol:NAD+ oxidoreductase | NAD + cis-3-Chloro-2-propene-1-ol <-> H+ + NADH + cis-3-Chloroallyl aldehyde | cytosol | 1.1.1.1 | MAHDIM_12250 | -